adenosylcobinamide-GDP biosynthesis from cobyrinate a,c-diamide in an organism or community that the file does not name
Subsystem of R_intestinalis_L182 (cumbof/muODE), a genome-scale metabolic model of an organism or community that the file does not name. It holds 3 reactions and 2 genes.

1. adenosylcobyric acid synthase (glutamine-hydrolysing), EC 6.3.5.10
   4 H2O + 4 ATP + 4 L-Glutamine + Adenosyl cobyrinate diamide => 4 Phosphate + 4 H+ + 4 ADP + 4 L-Glutamate + Adenosylcobyric acid  (cytosol)
   Genes: LR027880_1_1737

2. adenosylcobyric acid:(R)-1-aminopropan-2-yl phosphate ligase, EC 6.3.1.10
   ATP + Adenosylcobyric acid + (R)-1-Aminopropan-2-yl phosphate => Phosphate + H+ + ADP + Adenosyl cobinamide phosphate  (cytosol)
   Genes: LR027880_1_1743

3. adenosylcobyric acid:(R)-1-aminopropan-2-ol ligase (ADP-forming), EC 6.3.1.10
   ATP + Adenosylcobyric acid + 1-Aminopropan-2-ol => Phosphate + H+ + ADP + Adenosyl cobinamide  (cytosol)
   Genes: LR027880_1_1743

Genes: LR027880_1_1737, LR027880_1_1743